Lysine biosynthesis in an organism or community that the file does not name
Subsystem of model_acaldus2 (ruirnunes/MicrobialCommunity), a genome-scale metabolic model of an organism or community that the file does not name. It holds 12 reactions and 10 genes.

1. ATP + L-Aspartate => ADP + 4-Phospho-L-aspartate (R00480__cytop), EC 2.7.2.4
   L-Aspartate + ATP => ADP + 4-Phospho-L-aspartate  (cytoplasmic)
   Genes: Atc_2450

2. 4-Phospho-L-aspartate + NADPH + H+ <=> L-Aspartate 4-semialdehyde + Orthophosphate + NADP+ (R02291__cytop), EC 1.2.1.11
   NADPH + H+ + 4-Phospho-L-aspartate <=> NADP+ + L-Aspartate 4-semialdehyde + Orthophosphate  (cytoplasmic)
   Genes: Atc_2176

3. L-Aspartate 4-semialdehyde + NADPH + H+ => L-Homoserine + NADP+ (R01775__cytop), EC 1.1.1.3
   NADPH + L-Aspartate 4-semialdehyde + H+ => L-Homoserine + NADP+  (cytoplasmic)
   Genes: Atc_0310

4. L-Aspartate 4-semialdehyde + NADH + H+ => L-Homoserine + NAD+ (R01773__cytop), EC 1.1.1.3
   L-Aspartate 4-semialdehyde + NADH + H+ => L-Homoserine + NAD+  (cytoplasmic)
   Genes: Atc_0310

5. L-Aspartate 4-semialdehyde + Pyruvate => (2S,4S)-4-Hydroxy-2,3,4,5-tetrahydrodipicolinate + H2O (R10147__cytop), EC 4.3.3.7
   L-Aspartate 4-semialdehyde + Pyruvate => (2S,4S)-4-Hydroxy-2,3,4,5-tetrahydrodipicolinate + H2O  (cytoplasmic)
   Genes: Atc_2202

6. (2S,4S)-4-Hydroxy-2,3,4,5-tetrahydrodipicolinate + NADPH + H+ => 2,3,4,5-Tetrahydrodipicolinate + NADP+ + H2O (R04199__cytop), EC 1.17.1.8
   (2S,4S)-4-Hydroxy-2,3,4,5-tetrahydrodipicolinate + NADPH + H+ => NADP+ + 2,3,4,5-Tetrahydrodipicolinate + H2O  (cytoplasmic)
   Genes: Atc_2503

7. 2,3,4,5-Tetrahydrodipicolinate + L-Glutamate + H2O <=> LL-2,6-Diaminoheptanedioate + 2-Oxoglutarate (R07613__cytop), EC 2.6.1.83
   2,3,4,5-Tetrahydrodipicolinate + H2O + L-Glutamate <=> LL-2,6-Diaminoheptanedioate + 2-Oxoglutarate  (cytoplasmic)
   Genes: Atc_1335

8. LL-2,6-Diaminoheptanedioate <=> meso-2,6-Diaminoheptanedioate (R02735__cytop), EC 5.1.1.7
   LL-2,6-Diaminoheptanedioate <=> meso-2,6-Diaminoheptanedioate  (cytoplasmic)
   Genes: Atc_0482

9. ATP + UDP-N-acetylmuramoyl-L-alanyl-D-glutamate + meso-2,6-Diaminoheptanedioate => ADP + Orthophosphate + UDP-N-acetylmuramoyl-L-alanyl-gamma-D-glutamyl-meso-2,6-diaminopimelate (R02788__cytop), EC 6.3.2.13
   UDP-N-acetylmuramoyl-L-alanyl-D-glutamate + ATP + meso-2,6-Diaminoheptanedioate => ADP + UDP-N-acetylmuramoyl-L-alanyl-gamma-D-glutamyl-meso-2,6-diaminopimelate + Orthophosphate  (cytoplasmic)
   Genes: Atc_2655

10. ATP + UDP-N-acetylmuramoyl-L-alanyl-gamma-D-glutamyl-meso-2,6-diaminopimelate + D-Alanyl-D-alanine => ADP + Orthophosphate + UDP-N-acetylmuramoyl-L-alanyl-D-glutamyl-6-carboxy-L-lysyl-D-alanyl-D-alanine (R04617__cytop), EC 6.3.2.10
   UDP-N-acetylmuramoyl-L-alanyl-gamma-D-glutamyl-meso-2,6-diaminopimelate + ATP + D-Alanyl-D-alanine => ADP + UDP-N-acetylmuramoyl-L-alanyl-D-glutamyl-6-carboxy-L-lysyl-D-alanyl-D-alanine + Orthophosphate  (cytoplasmic)
   Genes: Atc_2656

11. meso-2,6-Diaminoheptanedioate => L-Lysine + CO2 (R00451__cytop), EC 4.1.1.20
   meso-2,6-Diaminoheptanedioate => L-Lysine + CO2  (cytoplasmic)
   Genes: Atc_2704

12. NADH + H+ + (2S,4S)-4-Hydroxy-2,3,4,5-tetrahydrodipicolinate => 2,3,4,5-Tetrahydrodipicolinate + H2O + NAD+ (R04198__cytop), EC 1.17.1.8
   (2S,4S)-4-Hydroxy-2,3,4,5-tetrahydrodipicolinate + NADH + H+ => 2,3,4,5-Tetrahydrodipicolinate + NAD+ + H2O  (cytoplasmic)
   Genes: Atc_2503